Fructose and mannose metabolism in an organism or community that the file does not name
Subsystem of 645462.3.PATRIC.KEGGprot.bhi (csbl/cdifficile_diet_interactions), a genome-scale metabolic model of an organism or community that the file does not name. It holds 19 reactions and 73 genes.
The model file names no subsystems; reactions are grouped by the subsystem or pathway that their identifiers have in BiGG, VMH, KEGG or MetaCyc, so a group may be only a fragment of its pathway.
Gene identifiers with a prefix, such as cdf:CD630_23200, appear to be sequence matches in KEGG and can belong to other species.

1. D-Allose-6-Phosphate Aldose-Ketose-Isomerase (rxn08113_c), EC 5.3.1.-
   D-Allose 6-phosphate <-> Allulose 6-phosphate  (cytosol)
   Genes: cdf:CD630_23200 or hor:Hore_17930 or cdf:CD630_34800

2. Protein-N(pai)-phosphohistidine:sugar N(pai)-phosphotransferase (rxn15351_c), EC 2.7.1.69
   beta-D-Mannose + Protein N-pros-phosphohistidine <-> D-mannose-6-phosphate + Protein histidine  (cytosol)
   Genes: lcs:LCBD_0389 or pdc:CDIF630_03351 or cdc:CD196_0955 or abae:CL176_08740 or tep:TepRe1_1697 or bcoa:BF29_3047 or cdc:CD196_0448 or lalw:BTM29_10460 or bcl:ABC4073 or cdf:CD630_30670 or cdc:CD196_3092 or lca:LSEI_2776 or cdc:CD196_0451 or cdf:CD630_32780 or cdf:CD630_30690 or lzh:D1B17_12095 or cdc:CD196_0300 or cdf:CD630_04930 or tto:Thethe_01739 or cdf:CD630_30700

3. D-mannose-6-phosphate aldose-ketose-isomerase (rxn32684_c), EC 5.3.1.8
   D-mannose-6-phosphate <-> 6-O-phosphonato-beta-D-fructofuranose  (cytosol)
   Genes: cdf:CD630_24910 or pyn:PNA2_1456

4. D-Mannitol-1-Phosphate:Nad+ 5-Oxidoreductase (rxn15354_c), EC 1.1.1.140
   NAD + D-mannitol-1-phosphate <-> NADH + H+ + 6-O-phosphonato-beta-D-fructofuranose  (cytosol)
   Genes: cdc:CD196_2174

5. Diphosphate:Beta-D-Fructose-6-Phosphate 1-Phosphotransferase (rxn15298_c), EC 2.7.1.90
   PPi + 6-O-phosphonato-beta-D-fructofuranose <-> Phosphate + H+ + 1,6-di-O-phosphonato-beta-D-fructofuranose  (cytosol)
   Genes: cdf:CD630_31100

6. ATP:D-fructose 6-phosphotransferase (rxn32658_c), EC 2.7.1.1, 2.7.1.4
   ATP + D-Fructose <-> ADP + H+ + 6-O-phosphonato-beta-D-fructofuranose  (cytosol)
   Genes: cdc:CD196_1726

7. D-Mannose 6-phosphate 1,6-phosphomutase (rxn32754_c), EC 5.4.2.8
   D-Mannose1-phosphate <-> D-mannose-6-phosphate  (cytosol)
   Genes: lmf:LMOf2365_1901

8. Protein-N(pai)-phosphohistidine:sugar N(pai)-phosphotransferase (rxn06348_c), EC 2.7.1.69
   D-Fructose + Protein N-pros-phosphohistidine <-> D-fructose-1-phosphate + Protein histidine  (cytosol)
   Genes: cdc:CD196_2931 or bpu:BPUM_0217 or lae:LBAT_0788 or cdf:CD630_25670 or roc:HF520_02025 or cdc:CD196_2334 or cdc:CD196_2867 or cdc:CD196_2405 or cdc:CD196_2804 or gwc:GWCH70_3394 or cdc:CD196_0220 or cbk:CLL_A2126 or hli:HLI_15845 or cdf:CD630_30140 or cdc:CD196_2929 or tep:TepRe1_2251 or cdc:CD196_2124 or pdc:CDIF630_03298 or puf:UFO1_3332

9. Fructose-1-Phosphate Kinase (rxn30019_c), EC 2.7.1.56
   ATP + D-fructose-1-phosphate <-> D-fructose-1,6-bisphosphate + ADP + H+  (cytosol)
   Genes: cdc:CD196_2125

10. D-Fructose 1-phosphate D-glyceraldehyde-3-phosphate-lyase (rxn38459_c), EC 4.1.2.13
   D-fructose-1-phosphate <-> D-Glyceraldehyde + Glycerone-phosphate  (cytosol)
   Genes: cdc:CD196_0388 or cdc:CD196_2932

11. L-Fuculose-1-Phosphate Lactaldehyde-Lyase (rxn31851_c), EC 4.1.2.17
   L-Fuculose1-phosphate <-> Glycerone-phosphate + L-Lactaldehyde  (cytosol)
   Genes: cdc:CD196_2132

12. Protein-N(pai)-phosphohistidine:sugar N(pai)-phosphotransferase (rxn06983_c), EC 2.7.1.69
   Sorbitol + Protein N-pros-phosphohistidine <-> D-mannitol-1-phosphate + Protein histidine  (cytosol)
   Genes: cdf:CD630_24140 or cdf:CD630_24180 or cdc:CD196_0714 or cdf:CD630_24170 or pdc:CDIF630_00884 or pdc:CDIF630_00883 or cdf:CD630_07640

13. D-sorbitol-6-phosphate:NAD 2-oxidoreductase (rxn15656_c), EC 1.1.1.140
   NAD + D-mannitol-1-phosphate <-> NADH + H+ + D-fructose-6-phosphate  (cytosol)
   Genes: cdc:CD196_0715

14. Protein-N(pai)-phosphohistidine:sugar N(pai)-phosphotransferase (rxn06224_c), EC 2.7.1.69
   D-Mannitol + Protein N-pros-phosphohistidine <-> 1-O-phosphonato-D-mannitol + Protein histidine  (cytosol)
   Genes: cdf:CD630_23320 or cdc:CD196_2177 or esx:ESOMN_v1c03080 or dat:HRM2_08670

15. Protein-N(pai)-phosphohistidine:sugar N(pai)-phosphotransferase (rxn06578_c), EC 2.7.1.69
   L-Sorbose + Protein N-pros-phosphohistidine <-> L-Sorbose 1P + Protein histidine  (cytosol)
   Genes: cdy:F3K33_23370

16. D-Glucitol:NAD+ 2-oxidoreductase (rxn00634_c), EC 1.1.1.124, 1.1.1.138, 1.1.1.14
   NAD + Sorbitol <-> NADH + H+ + D-Fructose  (cytosol)
   Genes: cdc:CD196_0447 or cdc:CD196_2166 or cdc:CD196_2134 or cdc:CD196_2167

17. alpha-D-Glucose aldose-ketose-isomerase (rxn32387_c), EC 5.3.1.5
   ALPHA-D-GLUCOSE <-> D-Fructose  (cytosol)
   Genes: cdc:CD196_2851

18. Mannose-1-Phosphate Guanylyltransferase (rxn33633_c), EC 2.7.7.13
   D-Mannose1-phosphate + GTP -> GDP-mannose + PPi  (cytosol)
   Genes: pyn:PNA2_1456 or ful:C4N20_04100 or cdc:CD196_2620

19. L-fucose:NAD+ 1-oxidoreductase (rxn14044_c), EC 1.1.1.122
   L-Fucose + NAD <-> L-Fucono-1,5-lactone + NADH + H+  (cytosol)
   Genes: rxy:Rxyl_3006